Pathway: Metabolic pathways - Enterobacteriaceae bacterium bta3-1 (part 8 of 9)
KEGG pathway ebb01100
Organism: Enterobacteriaceae bacterium bta3-1 (Prokaryotes > Bacteria > Enterobacteria > unclassified Enterobacteriaceae)
Derived from the reference map by orthology, which does not show that the pathway is active here.
Only part of this genome's gene assignments is listed here.

Further reactions
- Nicotinate D-ribonucleotide <=> Nicotinate. Nicotinate D-ribonucleotide + Diphosphate + ADP + Orthophosphate <=> Nicotinate + 5-Phospho-alpha-D-ribose 1-diphosphate + ATP + H2O + H+ (R01724, EC 6.3.4.21). Catalysed by nicotinate phosphoribosyltransferase: F652_726.
- Nicotinate <=> Nicotinamide. Nicotinamide + H2O <=> Nicotinate + Ammonia (R01268, EC 3.5.1.19). Catalysed by nicotinamidase/pyrazinamidase: F652_1573.
- Nicotinate D-ribonucleotide <=> Deamino-NAD+. Deamino-NAD+ + H2O <=> AMP + Nicotinate D-ribonucleotide (R03004, EC 3.6.1.22, 3.6.1.9). Catalysed by NAD+ diphosphatase: F652_3656; nucleoside triphosphate diphosphatase: mazG.
- Nicotinate D-ribonucleotide <=> Nicotinate D-ribonucleoside. Nicotinate D-ribonucleotide + H2O <=> Nicotinate D-ribonucleoside + Orthophosphate (R03346, EC 3.1.3.5). Catalysed by 5'-nucleotidase: F652_346; 5'/3'-nucleotidase: surE; 5'-nucleotidase / UDP-sugar diphosphatase: UDP-sugar hydrolase.
- Nicotinate D-ribonucleoside <=> Nicotinate. Nicotinate D-ribonucleoside + Orthophosphate <=> Nicotinate + alpha-D-Ribose 1-phosphate + H+ (R02295, EC 2.4.2.1). Catalysed by purine-nucleoside phosphorylase: F652_377; purine-nucleoside phosphorylase: F652_4097.
- NAD+ <=> NADP+. ATP + NAD+ <=> ADP + NADP+ (R00104, EC 2.7.1.23). Catalysed by NAD+ kinase: F652_190.
- NAD+ <=> NADP+. NADPH + NAD+ <=> NADP+ + NADH (R00112, EC 1.6.1.1). Catalysed by NAD(P) transhydrogenase: F652_3527.
- NAD+ <=> Nicotinamide. NAD+ + Histone N6-acetyl-L-lysine + H2O <=> Nicotinamide + Histone-L-lysine + O-Acetyl-ADP-ribose + H+ (R10633, EC 2.3.1.286). Catalysed by NAD-dependent protein deacetylase/lipoamidase: F652_1073.
- NAD+ <=> Nicotinamide. NAD+ + Protein N6-acetyl-L-lysine + H2O <=> Nicotinamide + Protein lysine + O-Acetyl-ADP-ribose + H+ (R10634, EC 2.3.1.286). Catalysed by NAD-dependent protein deacetylase/lipoamidase: F652_1073.
- NAD+ <=> NADP+. NADPH + NAD+ + H+ <=> NADP+ + NADH + H+ (R13176, EC 7.1.1.1). Catalysed by proton-translocating NAD(P)+ transhydrogenase subunit alpha: F652_1264; proton-translocating NAD(P)+ transhydrogenase subunit beta: F652_1265.
- dGDP <=> dGMP. ATP + dGMP <=> ADP + dGDP (R02090, EC 2.7.4.8). Catalysed by guanylate kinase: F652_3449.
- dCDP <=> dCMP. ATP + dCMP <=> ADP + dCDP (R01665, EC 2.7.4.25). Catalysed by CMP/dCMP kinase: F652_697.
- L-Alanine <=> D-Alanine (R00401, EC 5.1.1.1). Catalysed by alanine racemase: F652_1588, F652_3730.
- Formate <=> CO2. Formate + NAD+ <=> H+ + CO2 + NADH (R00519, EC 1.17.1.9). Catalysed by formate dehydrogenase major subunit: F652_3344; formate dehydrogenase iron-sulfur subunit: F652_3345; formate dehydrogenase subunit gamma: F652_3346.
- L-Arginine <=> D-Arginine (R00567, EC 5.1.1.10). Catalysed by amino-acid racemase: F652_511.
- Indole <=> L-Tryptophan. L-Serine + Indole <=> L-Tryptophan + H2O (R00674, EC 4.2.1.20). Catalysed by tryptophan synthase alpha chain: F652_1488; tryptophan synthase beta chain: F652_1487.
- Pyridoxal phosphate <=> Pyridoxamine phosphate. Pyridoxamine phosphate + H2O + Oxygen <=> Pyridoxal phosphate + Ammonia + Hydrogen peroxide (R00277, EC 1.4.3.5). Catalysed by pyridoxamine 5'-phosphate oxidase: F652_1342.
- Pyridoxamine phosphate <=> Pyridoxamine. ATP + Pyridoxamine <=> ADP + Pyridoxamine phosphate (R02493, EC 2.7.1.35). Catalysed by pyridoxine kinase: F652_1340.
- D-Gluconic acid <=> 6-Phospho-D-gluconate. ATP + D-Gluconic acid <=> ADP + 6-Phospho-D-gluconate (R01737, EC 2.7.1.12). Catalysed by gluconokinase: F652_1282.
- 2-Dehydro-3-deoxy-D-gluconate <=> (4S)-4,6-Dihydroxy-2,5-dioxohexanoate. 2-Dehydro-3-deoxy-D-gluconate + NAD+ <=> (4S)-4,6-Dihydroxy-2,5-dioxohexanoate + NADH + H+ (R01542, EC 1.1.1.127). Catalysed by 2-dehydro-3-deoxy-D-gluconate 5-dehydrogenase: F652_1152.
- Thiamine <=> Thiamin monophosphate. ATP + Thiamine <=> ADP + Thiamin monophosphate (R02134, EC 2.7.1.89). Catalysed by thiamine kinase: F652_1543.
- Thymine <=> Thymidine. Thymidine + Orthophosphate <=> Thymine + 2-Deoxy-D-ribose 1-phosphate (R01570, EC 2.4.2.2, 2.4.2.4). Catalysed by thymidine phosphorylase: F652_4095; purine/pyrimidine-nucleoside phosphorylase: yaiE.
- Thymidine <=> dTMP. ATP + Thymidine <=> ADP + dTMP (R01567, EC 2.7.1.21). Catalysed by thymidine kinase: F652_1555.
- dTTP <=> dTMP. dTTP + H2O <=> dTMP + Diphosphate (R11323, EC 3.6.1.9, 3.6.1.-). Catalysed by nucleoside triphosphate diphosphatase: mazG; nucleoside triphosphate pyrophosphatase: F652_2922.
- dTMP <=> Thymine. dTMP + H2O <=> Thymine + 2-Deoxy-D-ribose 1-phosphate (R12956, EC 3.2.2.10). Catalysed by pyrimidine/purine-5'-nucleotide nucleosidase: F652_2490.
- Thymidine <=> dTMP. dTMP + H2O <=> Thymidine + Orthophosphate (R01569, EC 3.1.3.5, 3.1.3.89, 3.1.3.-). Catalysed by 5'-nucleotidase: F652_346; 5'/3'-nucleotidase: surE; 5'-deoxynucleotidase: F652_1923; pyrimidine 5'-nucleotidase: yjjG; 5'-nucleotidase / UDP-sugar diphosphatase: UDP-sugar hydrolase.
- 7,8-Diaminononanoate <=> 8-Amino-7-(carboxyamino)nonanoate. 7,8-Diaminononanoate + CO2 <=> 8-Amino-7-(carboxyamino)nonanoate (R12933, EC 6.3.3.3). Catalysed by dethiobiotin synthetase: F652_1269.
- 3-Hydroxypimeloyl-CoA <=> 3-Oxopimeloyl-CoA. 3-Hydroxypimeloyl-CoA + NAD+ <=> 3-Oxopimeloyl-CoA + NADH + H+ (R05305, EC 1.1.1.35). Catalysed by 3-hydroxyacyl-CoA dehydrogenase / enoyl-CoA hydratase / 3-hydroxybutyryl-CoA epimerase: F652_1991; 3-hydroxyacyl-CoA dehydrogenase / enoyl-CoA hydratase / 3-hydroxybutyryl-CoA epimerase / enoyl-CoA isomerase: F652_3630.
- Biotin <=> Biotinyl-5'-AMP. ATP + Biotin <=> Diphosphate + Biotinyl-5'-AMP (R01074, EC 6.3.4.15). Catalysed by BirA family transcriptional regulator, biotin operon repressor / biotin---[acetyl-CoA-carboxylase] ligase: F652_3637.
- Biotinyl-5'-AMP <=> Holo-[carboxylase]. Biotinyl-5'-AMP + Apo-[carboxylase] <=> AMP + Holo-[carboxylase] (R05145, EC 6.3.4.15). Catalysed by BirA family transcriptional regulator, biotin operon repressor / biotin---[acetyl-CoA-carboxylase] ligase: F652_3637.
- Starch <=> Dextrin. Starch <=> Dextrin + Maltose (R02112, EC 3.2.1.1). Catalysed by alpha-amylase: F652_782.
- Maltodextrin <=> Maltose. Maltodextrin + H2O <=> Maltose (R11262, EC 3.2.1.1). Catalysed by alpha-amylase: F652_782.
- Maltose <=> D-Glucose. Maltose + H2O <=> 2 D-Glucose (R00028, EC 3.2.1.20). Catalysed by alpha-glucosidase: F652_1889.
- Maltose <=> D-Glucose. Amylose + n D-Glucose <=> n Maltose (R05196, EC 2.4.1.25). Catalysed by 4-alpha-glucanotransferase: F652_3290.
- Tetrahydrobiopterin <=> 7,8-Dihydrobiopterin. Tetrahydrobiopterin + NADP+ <=> 7,8-Dihydrobiopterin + NADPH + H+ (R11765, EC 1.5.1.3). Catalysed by dihydrofolate reductase: F652_2640.
- O-Acetyl-L-serine <=> S-Sulfo-L-cysteine. O-Acetyl-L-serine + Thiosulfate <=> S-Sulfo-L-cysteine + Acetate (R03132, EC 2.5.1.144). Catalysed by S-sulfo-L-cysteine synthase (O-acetyl-L-serine-dependent): F652_483.
- Naringenin <=> Naringenin 7-O-beta-D-glucoside. Naringenin 7-O-beta-D-glucoside + H2O <=> Naringenin + beta-D-Glucose (R13081, EC 3.2.1.21). Catalysed by beta-glucosidase: F652_1892.
- N-Acetylneuraminate <=> N-Acetyl-D-mannosamine. N-Acetylneuraminate <=> N-Acetyl-D-mannosamine + Pyruvate (R01811, EC 4.1.3.3). Catalysed by N-acetylneuraminate lyase: F652_2671.
- Tyramine <=> 4-Hydroxyphenylacetaldehyde. Tyramine + H2O + Oxygen <=> 4-Hydroxyphenylacetaldehyde + Ammonia + Hydrogen peroxide (R02382, EC 1.4.3.21). Catalysed by primary-amine oxidase: F652_2806.
- 1,3-Diaminopropane <=> 3-Aminopropanal. 1,3-Diaminopropane + Oxygen + H2O <=> 3-Aminopropanal + Ammonia + Hydrogen peroxide (R03139, EC 1.4.3.21). Catalysed by primary-amine oxidase: F652_2806.
- (S)-4-Hydroxymandelonitrile <=> Dhurrin. Dhurrin + H2O <=> (S)-4-Hydroxymandelonitrile + beta-D-Glucose (R10035, EC 3.2.1.21). Catalysed by beta-glucosidase: F652_1892.
- 3-Dehydrosphinganine <=> Oxidized ceramide. 3-Dehydrosphinganine + Acyl-CoA <=> Oxidized ceramide + CoA (R13552, EC 2.3.1.-). Catalysed by bacterial ceramide synthase: F652_3805.
- Reduced FMN <=> Prenylated FMNH2. Dimethylallyl phosphate + Reduced FMN <=> Prenylated FMNH2 + Orthophosphate (R11225, EC 2.5.1.129). Catalysed by flavin prenyltransferase: ubiX.
- 2-Hydroxyhepta-2,4-dienedioate <=> 2,4-Dihydroxyhept-2-enedioate. 2-Hydroxyhepta-2,4-dienedioate + H2O <=> 2,4-Dihydroxyhept-2-enedioate (R06897, EC 4.2.1.-). Catalysed by 2-oxo-hept-3-ene-1,7-dioate hydratase: F652_2365.
- 2-Oxohept-3-enedioate <=> 2,4-Dihydroxyhept-2-enedioate. 2-Oxohept-3-enedioate + H2O <=> 2,4-Dihydroxyhept-2-enedioate (R04132, EC 4.2.1.-). Catalysed by 2-oxo-hept-3-ene-1,7-dioate hydratase: F652_2365.
- L-Ribulose 5-phosphate <=> L-Ribulose. ATP + L-Ribulose <=> ADP + L-Ribulose 5-phosphate (R02439, EC 2.7.1.16). Catalysed by L-ribulokinase: F652_1322.
- S-(Hydroxymethyl)glutathione <=> S-Formylglutathione. S-(Hydroxymethyl)glutathione + NAD+ <=> S-Formylglutathione + NADH + H+ (R06983, EC 1.1.1.284). Catalysed by S-(hydroxymethyl)glutathione dehydrogenase / alcohol dehydrogenase: F652_530.
- S-Formylglutathione <=> Formate. S-Formylglutathione + H2O <=> Formate + Glutathione (R00527, EC 3.1.2.12). Catalysed by S-formylglutathione hydrolase: F652_529.
- Trimethylamine <=> Trimethylamine N-oxide. Trimethylamine + 2 Ferricytochrome c + H2O <=> Trimethylamine N-oxide + 2 Ferrocytochrome c + 2 H+ (R02560, EC 1.7.2.3). Catalysed by trimethylamine-N-oxide reductase (cytochrome c): F652_2848; trimethylamine-N-oxide reductase (cytochrome c): F652_593.
- Molybdoenzyme molybdenum cofactor <=> Guanylyl molybdenum cofactor. Molybdoenzyme molybdenum cofactor + GTP <=> Guanylyl molybdenum cofactor + Diphosphate (R11581, EC 2.7.7.77). Catalysed by molybdenum cofactor guanylyltransferase: mobA (F652_3360).
- Molybdoenzyme molybdenum cofactor <=> Cytidylyl molybdenum cofactor. Molybdoenzyme molybdenum cofactor + CTP <=> Cytidylyl molybdenum cofactor + Diphosphate (R11582, EC 2.7.7.76). Catalysed by molybdenum cofactor cytidylyltransferase: F652_2967.
- Dopamine <=> 3,4-Dihydroxyphenylacetaldehyde. Dopamine + H2O + Oxygen <=> 3,4-Dihydroxyphenylacetaldehyde + Ammonia + Hydrogen peroxide (R04300, EC 1.4.3.21). Catalysed by primary-amine oxidase: F652_2806.
- 5-Oxoproline <=> L-Glutamate. ATP + 5-Oxoproline + 2 H2O <=> ADP + Orthophosphate + L-Glutamate (R00251, EC 3.5.2.9). Catalysed by 5-oxoprolinase (ATP-hydrolysing) subunit A: F652_380; 5-oxoprolinase (ATP-hydrolysing) subunit B: F652_378; 5-oxoprolinase (ATP-hydrolysing) subunit C: F652_379.
- Propanoate <=> Propanoyl-CoA. ATP + Propanoate + CoA <=> AMP + Diphosphate + Propanoyl-CoA (R00925, EC 6.2.1.1). Catalysed by acetyl-CoA synthetase: F652_3667.
- Propanoate <=> Propanoyl phosphate. ATP + Propanoate <=> ADP + Propanoyl phosphate (R01353, EC 2.7.2.1, 2.7.2.15). Catalysed by acetate kinase: F652_1929; propionate kinase: F652_3201; propionate kinase: F652_943.
- D-Tagatose 6-phosphate <=> D-Tagatose 1,6-bisphosphate. D-Tagatose 6-phosphate + ATP <=> D-Tagatose 1,6-bisphosphate + ADP (R03236, EC 2.7.1.11). Catalysed by 6-phosphofructokinase 1: F652_3497; 6-phosphofructokinase 2: F652_1394.
- D-Tagatose 1,6-bisphosphate <=> D-Glyceraldehyde 3-phosphate. D-Tagatose 1,6-bisphosphate <=> Glycerone phosphate + D-Glyceraldehyde 3-phosphate (R01069, EC 4.1.2.40). Catalysed by D-tagatose-1,6-bisphosphate aldolase subunit GatZ/KbaZ: gatZ (F652_2341), agaZ (F652_36).
- D-Tagatose 6-phosphate <=> D-Tagatose 1,6-bisphosphate. CTP + D-Tagatose 6-phosphate <=> CDP + D-Tagatose 1,6-bisphosphate (R03237, EC 2.7.1.11). Catalysed by 6-phosphofructokinase 1: F652_3497; 6-phosphofructokinase 2: F652_1394.
- D-Tagatose 6-phosphate <=> D-Tagatose 1,6-bisphosphate. UTP + D-Tagatose 6-phosphate <=> UDP + D-Tagatose 1,6-bisphosphate (R03238, EC 2.7.1.11). Catalysed by 6-phosphofructokinase 1: F652_3497; 6-phosphofructokinase 2: F652_1394.
- D-Tagatose 6-phosphate <=> D-Tagatose 1,6-bisphosphate. ITP + D-Tagatose 6-phosphate <=> IDP + D-Tagatose 1,6-bisphosphate (R03239, EC 2.7.1.11). Catalysed by 6-phosphofructokinase 1: F652_3497; 6-phosphofructokinase 2: F652_1394.
- myo-Inositol 4-phosphate <=> myo-Inositol. myo-Inositol 4-phosphate + H2O <=> myo-Inositol + Orthophosphate (R01186, EC 3.1.3.25). Catalysed by myo-inositol-1(or 4)-monophosphatase: F652_56.
- Glycerone <=> Glycerone phosphate. Phosphoenolpyruvate + Glycerone <=> Pyruvate + Glycerone phosphate (R01012, EC 2.7.1.121). Catalysed by phosphoenolpyruvate---glycerone phosphotransferase subunit DhaK: F652_114, F652_3824; phosphoenolpyruvate---glycerone phosphotransferase subunit DhaL: dhaL (F652_117), F652_3823; phosphoenolpyruvate---glycerone phosphotransferase subunit DhaM: Phosphoenolpyruvate-dihydroxya (F652_3822).
- N-Methylputrescine <=> 1-Methylpyrrolinium. N-Methylputrescine + Oxygen + H+ <=> 1-Methylpyrrolinium + Hydrogen peroxide + Ammonia (R04027, EC 1.4.3.21). Catalysed by primary-amine oxidase: F652_2806.
- Putrescine <=> N-Acetylputrescine. Acetyl-CoA + Putrescine <=> CoA + N-Acetylputrescine (R01154, EC 2.3.1.57). Catalysed by diamine N-acetyltransferase: F652_2186.
- Putrescine <=> 4-Aminobutyraldehyde. Putrescine + 2-Oxoglutarate <=> 4-Aminobutyraldehyde + L-Glutamate (R01155, EC 2.6.1.82). Catalysed by putrescine aminotransferase: F652_405.
- Spermidine <=> 1,3-Diaminopropane + 4-Aminobutyraldehyde. Spermidine + Oxygen + H2O <=> 1,3-Diaminopropane + 4-Aminobutyraldehyde + Hydrogen peroxide (R01914, EC 1.5.99.6). Catalysed by spermidine dehydrogenase: F652_44.
- Spermidine <=> 1,3-Diaminopropane + 4-Aminobutyraldehyde. Spermidine + Acceptor + H2O <=> 1,3-Diaminopropane + 4-Aminobutyraldehyde + Reduced acceptor (R01915, EC 1.5.99.6). Catalysed by spermidine dehydrogenase: F652_44.
- 3,4-Dihydroxymandelaldehyde <=> 3,4-Dihydroxyphenylethyleneglycol. 3,4-Dihydroxyphenylethyleneglycol + NAD+ <=> 3,4-Dihydroxymandelaldehyde + NADH + H+ (R04880, EC 1.1.1.1). Catalysed by S-(hydroxymethyl)glutathione dehydrogenase / alcohol dehydrogenase: F652_530; acetaldehyde dehydrogenase / alcohol dehydrogenase: F652_1554; alcohol dehydrogenase: F652_2444.
- Creatinine <=> N-Methylhydantoin. Creatinine + H2O <=> N-Methylhydantoin + Ammonia (R02922, EC 3.5.4.21). Catalysed by cytosine/creatinine deaminase: F652_3077.
- L-Glutamate 5-semialdehyde <=> L-Glutamate. L-Glutamate 5-semialdehyde + NAD+ + H2O <=> L-Glutamate + NADH + H+ (R00245, EC 1.2.1.88). Catalysed by RHH-type transcriptional regulator, proline utilization regulon repressor / proline dehydrogenase / delta 1-pyrroline-5-carboxylate dehydrogenase: putA.
- 3'-Phosphoadenylyl sulfate <=> Adenylyl sulfate. 3'-Phosphoadenylyl sulfate + H2O <=> Adenylyl sulfate + Orthophosphate (R00508, EC 3.1.3.7). Catalysed by 3'(2'), 5'-bisphosphate nucleotidase: F652_3890.
- D-Tagatose <=> D-Tagatose 6-phosphate. ATP + D-Tagatose <=> ADP + D-Tagatose 6-phosphate (R02927, EC 2.7.1.101). Catalysed by tagatose kinase: F652_2347.
- Galactitol <=> Galactitol 1-phosphate. Galactitol + Protein N(pi)-phospho-L-histidine <=> Galactitol 1-phosphate + Protein histidine (R05570, EC 2.7.1.200). Catalysed by galactitol PTS system EIIA component: F652_2340; galactitol PTS system EIIB component: F652_123, F652_2339; galactitol PTS system EIIC component: F652_121, F652_2139, F652_2338.
- Galactitol 1-phosphate <=> D-Tagatose 6-phosphate. Galactitol 1-phosphate + NAD+ <=> D-Tagatose 6-phosphate + NADH + H+ (R05571, EC 1.1.1.251). Catalysed by galactitol-1-phosphate 5-dehydrogenase: F652_2337.
- D-Galactose <=> D-Tagatose (R13545, EC 5.3.1.4). Catalysed by L-arabinose isomerase: F652_1323.
- UDP-L-arabinose <=> UDP-L-arabinofuranose (R09009, EC 5.4.99.9). Catalysed by UDP-galactopyranose mutase: F652_1767.
- Lactose <=> alpha-D-Glucose + D-Galactose. Lactose + H2O <=> alpha-D-Glucose + D-Galactose (R01678, EC 3.2.1.23). Catalysed by beta-galactosidase: F652_473.
- Raffinose <=> Sucrose. Raffinose + H2O <=> D-Galactose + Sucrose (R01103, EC 3.2.1.22). Catalysed by alpha-galactosidase: F652_32.
- Melibiose <=> D-Glucose. Melibiose + H2O <=> D-Galactose + D-Glucose (R01101, EC 3.2.1.22). Catalysed by alpha-galactosidase: F652_32.
- D-Gal alpha 1->6D-Gal alpha 1->6D-Glucose <=> D-Galactose. D-Gal alpha 1->6D-Gal alpha 1->6D-Glucose + H2O <=> D-Galactose + Melibiose (R05549, EC 3.2.1.22). Catalysed by alpha-galactosidase: F652_32.
- Raffinose <=> Stachyose. Stachyose + H2O <=> Raffinose + D-Galactose (R03634, EC 3.2.1.22). Catalysed by alpha-galactosidase: F652_32.
- sn-Glycerol 3-phosphate <=> Glycerone phosphate. sn-Glycerol 3-phosphate + NAD+ <=> Glycerone phosphate + NADH + H+ (R00842, EC 1.1.1.94). Catalysed by glycerol-3-phosphate dehydrogenase (NAD(P)+): F652_3490.
- sn-Glycerol 3-phosphate <=> Glycerone phosphate. sn-Glycerol 3-phosphate + NADP+ <=> Glycerone phosphate + NADPH + H+ (R00844, EC 1.1.1.94). Catalysed by glycerol-3-phosphate dehydrogenase (NAD(P)+): F652_3490.
- sn-Glycerol 3-phosphate <=> Glycerol. ATP + Glycerol <=> ADP + sn-Glycerol 3-phosphate (R00847, EC 2.7.1.30). Catalysed by glycerol kinase: F652_3506.
- sn-Glycerol 3-phosphate <=> Glycerone phosphate. sn-Glycerol 3-phosphate + FAD <=> Glycerone phosphate + FADH2 (R00848, EC 1.1.5.3). Catalysed by glycerol-3-phosphate dehydrogenase subunit B: F652_2898; glycerol-3-phosphate dehydrogenase subunit C: F652_2897.
- sn-Glycerol 3-phosphate <=> 1-Acyl-sn-glycerol 3-phosphate. Acyl phosphate + sn-Glycerol 3-phosphate <=> 1-Acyl-sn-glycerol 3-phosphate + Orthophosphate (R12241, EC 2.3.1.275). Catalysed by acyl phosphate:glycerol-3-phosphate acyltransferase: plsY (F652_4035).
- 1-Organyl-2-lyso-sn-glycero-3-phosphocholine <=> 1-Radyl-2-acyl-sn-glycero-3-phosphocholine. 1-Radyl-2-acyl-sn-glycero-3-phosphocholine + H2O <=> 1-Organyl-2-lyso-sn-glycero-3-phosphocholine + Carboxylate (R07387, EC 3.1.1.4). Catalysed by phospholipase A1/A2: F652_3582.
- 1,2-Diacyl-sn-glycerol <=> Phosphatidate. ATP + 1,2-Diacyl-sn-glycerol <=> ADP + Phosphatidate (R02240, EC 2.7.1.107). Catalysed by diacylglycerol kinase (ATP): F652_3708.
- N-Acetyl-D-glucosamine 6-phosphate <=> D-Glucosamine 6-phosphate. N-Acetyl-D-glucosamine 6-phosphate + H2O <=> D-Glucosamine 6-phosphate + Acetate (R02059, EC 3.5.1.25). Catalysed by N-acetylglucosamine-6-phosphate deacetylase: F652_348.
- N-Acetyl-D-glucosamine 6-phosphate <=> N-Acetyl-D-mannosamine 6-phosphate (R02087, EC 5.1.3.9). Catalysed by N-acylglucosamine-6-phosphate 2-epimerase: F652_2733.
- N-Acetyl-D-glucosamine 6-phosphate <=> N-Acetylmuramic acid 6-phosphate. (R)-Lactate + N-Acetyl-D-glucosamine 6-phosphate <=> N-Acetylmuramic acid 6-phosphate + H2O (R08555, EC 4.2.1.126). Catalysed by N-acetylmuramic acid 6-phosphate etherase: F652_2023.
- Phytic acid <=> Inositol 1,2,3,5,6-pentakisphosphate. Phytic acid + H2O <=> Inositol 1,2,3,5,6-pentakisphosphate + Orthophosphate (R03372, EC 3.1.3.26). Catalysed by 4-phytase / acid phosphatase: F652_938.
- Lactosylceramide <=> Globotriaosylceramide. H2O + Globotriaosylceramide <=> D-Galactose + Lactosylceramide (R05961, EC 3.2.1.22). Catalysed by alpha-galactosidase: F652_32.
- Globotriaosylceramide <=> Globoside. H2O + Globoside <=> N-Acetyl-D-galactosamine + Globotriaosylceramide (R05963, EC 3.2.1.52). Catalysed by hexosaminidase: F652_354.
- GM3 <=> GM2. GM2 + H2O <=> GM3 + N-Acetyl-D-galactosamine (R06004, EC 3.2.1.52). Catalysed by hexosaminidase: F652_354.
- 5-Dehydro-4-deoxy-D-glucuronate <=> (4S)-4,6-Dihydroxy-2,5-dioxohexanoate (R04383, EC 5.3.1.17). Catalysed by 4-deoxy-L-threo-5-hexosulose-uronate ketol-isomerase: F652_1153.
- 4-Deoxy-L-threo-hex-4-enopyranuronate <=> 5-Dehydro-4-deoxy-D-glucuronate (R13196, EC 4.2.99.25). Catalysed by unsaturated pyranuronate lyase: kdgF (F652_96).
- CDP-diacylglycerol <=> Phosphatidylglycerophosphate. CDP-diacylglycerol + sn-Glycerol 3-phosphate <=> CMP + Phosphatidylglycerophosphate (R01801, EC 2.7.8.5). Catalysed by CDP-diacylglycerol---glycerol-3-phosphate 3-phosphatidyltransferase: F652_794.
- Phosphatidylglycerophosphate <=> Phosphatidylglycerol. Phosphatidylglycerophosphate + H2O <=> Phosphatidylglycerol + Orthophosphate (R02029, EC 3.1.3.27). Catalysed by phosphatidylglycerophosphatase A: F652_2307; phosphatidylglycerophosphatase B: F652_1628.
- Cardiolipin <=> Phosphatidylglycerol. 2 Phosphatidylglycerol <=> Cardiolipin + Glycerol (R07390, EC 2.7.8.-). Catalysed by cardiolipin synthase A/B: F652_1159.
- Cardiolipin <=> Phosphatidylglycerol. Phosphatidylglycerol + Phosphatidylethanolamine <=> Cardiolipin + Ethanolamine (R11062, EC 2.7.8.-). Catalysed by cardiolipin synthase C: F652_2025.
- D-Glucose 6-phosphate <=> D-Glucose. ATP + D-Glucose <=> ADP + D-Glucose 6-phosphate (R00299, EC 2.7.1.2). Catalysed by glucokinase: F652_512.
- D-Glucose 6-phosphate <=> D-Fructose 6-phosphate (R00771, EC 5.3.1.9). Catalysed by glucose-6-phosphate isomerase: F652_3696.
- D-Ornithine <=> Putrescine. D-Ornithine <=> Putrescine + CO2 (R12304, EC 4.1.1.116). Catalysed by D-ornithine/D-lysine decarboxylase: F652_2879.
- Lactosylceramide <=> Glucosylceramide. Lactosylceramide + H2O <=> Glucosylceramide + D-Galactose (R03355, EC 3.2.1.23). Catalysed by beta-galactosidase: F652_473.
- Lactosylceramide sulfate <=> Gangliotriaosylceramide-II3 sulfate. Gangliotriaosylceramide-II3 sulfate + H2O <=> Lactosylceramide sulfate + N-Acetyl-D-galactosamine (R12963, EC 3.2.1.52). Catalysed by hexosaminidase: F652_354.
- Glutathione <=> Cys-Gly. Glutathione + H2O <=> Cys-Gly + L-Glutamate (R00494, EC 3.4.19.13). Catalysed by gamma-glutamyltranspeptidase / glutathione hydrolase: F652_429.
- Cys-Gly <=> Glycine + L-Cysteine. Cys-Gly + H2O <=> L-Cysteine + Glycine (R00899, EC 3.4.11.1, 3.4.11.2, 3.4.11.23, 3.4.13.-). Catalysed by leucyl aminopeptidase: pepA (F652_1423), pepA (F652_2866); aminopeptidase N: F652_728; dipeptidase D: F652_2419; PepB aminopeptidase: F652_66.
- Glutathione <=> (5-L-Glutamyl)-L-amino acid. Glutathione + L-Amino acid <=> Cys-Gly + (5-L-Glutamyl)-L-amino acid (R01262, EC 2.3.2.2). Catalysed by gamma-glutamyltranspeptidase / glutathione hydrolase: F652_429.
- Glutathione <=> R-S-Glutathione. RX + Glutathione <=> Halide + R-S-Glutathione (R03522, EC 2.5.1.18). Catalysed by glutathione S-transferase: F652_1336, F652_1940, F652_3746.
- R-S-Glutathione <=> R-S-Cysteinylglycine. R-S-Glutathione + H2O <=> R-S-Cysteinylglycine + L-Glutamate (R03916, EC 2.3.2.2). Catalysed by gamma-glutamyltranspeptidase / glutathione hydrolase: F652_429.
- R-S-Cysteinylglycine <=> S-Substituted L-cysteine. R-S-Cysteinylglycine + H2O <=> S-Substituted L-cysteine + Glycine (R04951, EC 3.4.11.1, 3.4.11.2, 3.4.11.23, 3.4.13.-). Catalysed by leucyl aminopeptidase: pepA; aminopeptidase N: F652_728; dipeptidase D: F652_2419; PepB aminopeptidase: F652_66.
- Glutathione disulfide <=> Glutathione. 2 Glutathione + NADP+ <=> Glutathione disulfide + NADPH + H+ (R00115, EC 1.8.1.7). Catalysed by glutathione reductase (NADPH): F652_3149.
- Glutathione <=> 5-Oxoproline + Cys-Gly. Glutathione <=> Cys-Gly + 5-Oxoproline (R11861, EC 4.3.2.7). Catalysed by glutathione-specific gamma-glutamylcyclotransferase: chaC (F652_789).
- Glutathione disulfide <=> Glutathione. 2 Glutathione + ROOH <=> Glutathione disulfide + H2O + ROH (R12578, EC 1.11.1.27). Catalysed by glutathione-dependent peroxiredoxin: F652_3525.
- L-Fucose <=> L-Fuculose (R03163, EC 5.3.1.25, 5.3.1.3). Catalysed by L-fucose/D-arabinose isomerase: F652_3779.
- L-Fuculose <=> L-Fuculose 1-phosphate. ATP + L-Fuculose <=> ADP + L-Fuculose 1-phosphate (R03241, EC 2.7.1.51). Catalysed by L-fuculokinase: F652_3778.
- L-Fuculose 1-phosphate <=> Glycerone phosphate. L-Fuculose 1-phosphate <=> Glycerone phosphate + (S)-Lactaldehyde (R02262, EC 4.1.2.17). Catalysed by L-fuculose-phosphate aldolase: F652_3781.
- L-Fucose <=> L-Fucono-1,5-lactone. L-Fucose + NAD+ <=> L-Fucono-1,5-lactone + NADH + H+ (R08926, EC 1.1.1.122). Catalysed by D-threo-aldose 1-dehydrogenase: F652_2138.
- L-Fucono-1,5-lactone <=> L-Fuconate. L-Fucono-1,5-lactone + H2O <=> L-Fuconate (R10689, EC 3.1.1.120). Catalysed by L-fucono-1,5-lactonase: F652_2140.
- (R,R)-Tartaric acid <=> Oxaloacetate. (R,R)-Tartaric acid <=> Oxaloacetate + H2O (R00339, EC 4.2.1.32). Catalysed by L(+)-tartrate dehydratase alpha subunit: F652_2837; L(+)-tartrate dehydratase beta subunit: F652_2838.
- 4-Hydroxy-2-oxoglutarate <=> Glyoxylate. 4-Hydroxy-2-oxoglutarate <=> Pyruvate + Glyoxylate (R00470, EC 4.1.3.42). Catalysed by 2-dehydro-3-deoxyphosphogluconate aldolase / (4S)-4-hydroxy-2-oxoglutarate aldolase: F652_1037.
- L-Asparagine <=> L-Aspartate. ATP + L-Aspartate + Ammonia <=> AMP + Diphosphate + L-Asparagine (R00483, EC 6.3.1.1). Catalysed by aspartate--ammonia ligase: F652_3373.
- L-Asparagine <=> L-Aspartate. L-Asparagine + H2O <=> L-Aspartate + Ammonia (R00485, EC 3.5.1.1). Catalysed by L-asparaginase: F652_1572, F652_693.
- L-Asparagine <=> L-Aspartate. ATP + L-Aspartate + L-Glutamine + H2O <=> AMP + Diphosphate + L-Asparagine + L-Glutamate (R00578, EC 6.3.5.4). Catalysed by asparagine synthase (glutamine-hydrolysing): F652_345.
- ITP <=> IDP. ITP + H2O <=> IDP + Orthophosphate (R00719, EC 3.6.1.73). Catalysed by inosine/xanthosine triphosphatase: F652_2707.
- ITP <=> IMP. ITP + H2O <=> IMP + Diphosphate (R00720, EC 3.6.1.66). Catalysed by XTP/dITP diphosphohydrolase: rdgB, F652_3986; nucleoside triphosphate diphosphatase: mazG.
- ITP <=> IDP. ATP + IDP <=> ADP + ITP (R00722, EC 2.7.4.6). Catalysed by nucleoside-diphosphate kinase: F652_70.
- Ethanol <=> Acetaldehyde. Ethanol + NADP+ <=> Acetaldehyde + NADPH + H+ (R00746, EC 1.1.1.2). Catalysed by alcohol dehydrogenase (NADP+): F652_969.
- Ethanol <=> Acetaldehyde. Ethanol + NAD+ <=> Acetaldehyde + NADH + H+ (R00754, EC 1.1.1.1). Catalysed by S-(hydroxymethyl)glutathione dehydrogenase / alcohol dehydrogenase: F652_530; acetaldehyde dehydrogenase / alcohol dehydrogenase: F652_1554; alcohol dehydrogenase: F652_2444.
- D-Sorbitol <=> D-Fructose. D-Sorbitol + NAD+ <=> D-Fructose + NADH + H+ (R00875, EC 1.1.1.14). Catalysed by L-iditol 2-dehydrogenase: F652_3754.
- D-Ribose <=> D-Ribose 5-phosphate. ATP + D-Ribose <=> ADP + D-Ribose 5-phosphate (R01051, EC 2.7.1.15). Catalysed by ribokinase: F652_3365.
- ADP-ribose <=> D-Ribose 5-phosphate. ADP-ribose + H2O <=> AMP + D-Ribose 5-phosphate (R01054, EC 3.6.1.13, 3.6.1.-). Catalysed by ADP-ribose diphosphatase: F652_3672; ADP compounds hydrolase: nudE (F652_3098).
- Butanal <=> Butanoyl-CoA. Butanal + CoA + NAD+ <=> Butanoyl-CoA + NADH + H+ (R01172, EC 1.2.1.10). Catalysed by acetaldehyde dehydrogenase / alcohol dehydrogenase: F652_1554.
- Acyl-[acyl-carrier protein] <=> trans-2,3-Dehydroacyl-[acyl-carrier protein]. Acyl-[acyl-carrier protein] + NADP+ <=> trans-2,3-Dehydroacyl-[acyl-carrier protein] + NADPH + H+ (R01404, EC 1.3.1.10). Catalysed by enoyl-[acyl-carrier protein] reductase I: F652_1528.
- 5-Methylcytosine <=> Thymine. 5-Methylcytosine + H2O <=> Thymine + Ammonia (R01411, EC 3.5.4.1). Catalysed by cytosine/creatinine deaminase: F652_3077.
- D-Xylose <=> D-Xylulose (R01432, EC 5.3.1.5). Catalysed by xylose isomerase: F652_3236.
- Cob(I)alamin <=> Cobamide coenzyme. ATP + Cob(I)alamin <=> Triphosphate + Cobamide coenzyme (R01492, EC 2.5.1.17). Catalysed by cob(I)alamin adenosyltransferase: F652_1445.
- Deoxycytidine <=> dCMP. dCMP + H2O <=> Deoxycytidine + Orthophosphate (R01664, EC 3.1.3.5, 3.1.3.89, 3.1.3.-). Catalysed by 5'-nucleotidase: F652_346; 5'/3'-nucleotidase: surE; 5'-deoxynucleotidase: F652_1923; pyrimidine 5'-nucleotidase: yjjG; 5'-nucleotidase / UDP-sugar diphosphatase: UDP-sugar hydrolase.
- Butanoic acid <=> Butanoyl-CoA. Butanoyl-CoA + Acetate <=> Butanoic acid + Acetyl-CoA (R01179, EC 2.8.3.8). Catalysed by acetate CoA/acetoacetate CoA-transferase alpha subunit: F652_2872; acetate CoA/acetoacetate CoA-transferase beta subunit: F652_2871.
- Pyridoxal <=> Pyridoxamine. Pyridoxamine + H2O + Oxygen <=> Pyridoxal + Ammonia + Hydrogen peroxide (R01710, EC 1.4.3.5). Catalysed by pyridoxamine 5'-phosphate oxidase: F652_1342.
- Pyridoxal <=> Pyridoxine. Pyridoxine + Oxygen <=> Pyridoxal + Hydrogen peroxide (R01711, EC 1.4.3.5). Catalysed by pyridoxamine 5'-phosphate oxidase: F652_1342.
- 2-Keto-D-gluconic acid <=> D-Gluconic acid. D-Gluconic acid + NADP+ <=> 2-Keto-D-gluconic acid + NADPH + H+ (R01739, EC 1.1.1.215). Catalysed by glyoxylate/hydroxypyruvate/2-ketogluconate reductase: F652_3351.
